One subsystem of KBase model GCF_000185885.1, a genome-scale metabolic model of Staphylococcus pseudintermedius HKU10-03: 7 reactions and 7 genes.
The model file names no subsystems; reactions are grouped by the subsystem or pathway that their identifiers have in BiGG, VMH, KEGG or MetaCyc, so a group may be only a fragment of its pathway.

1. Na+/Proline-L symporter
   L-Proline [extracellular space] + Na+ [extracellular space] ⇌ L-Proline [cytosol] + Na+ [cytosol]
   Genes: SPSINT_RS11475 and SPSINT_RS08480

2. L-lactate reversible transport via proton symport
   H+ [extracellular space] + L-Lactate [extracellular space] ⇌ H+ [cytosol] + L-Lactate [cytosol]
   Genes: SPSINT_RS11845 and SPSINT_RS10370

3. L-lysine reversible transport via proton symport
   L-Lysine [extracellular space] + H+ [extracellular space] ⇌ L-Lysine [cytosol] + H+ [cytosol]
   Genes: SPSINT_RS07245

4. phosphate transport in/out via three Na+ symporter, EC 2.A.58.-.-
   Phosphate [extracellular space] + 3 Na+ [extracellular space] ⇌ Phosphate [cytosol] + 3 Na+ [cytosol]
   Genes: SPSINT_RS10430

5. Fucose 1-phosphate transport via phosphate antiport
   2 Phosphate [cytosol] + L-Fucose 1-phosphate [extracellular space] ⇌ 2 Phosphate [extracellular space] + L-Fucose 1-phosphate [cytosol]
   Genes: SPSINT_RS11440

6. Mannose-6-phosphate transport via phosphate antiport
   2 Phosphate [cytosol] + D-mannose-6-phosphate [extracellular space] ⇌ 2 Phosphate [extracellular space] + D-mannose-6-phosphate [cytosol]
   Genes: SPSINT_RS11440

7. calcium transport in/out via proton antiporter, EC 2.A.19.-.-
   Ca2+ [extracellular space] + H+ [cytosol] → Ca2+ [cytosol] + H+ [extracellular space]

Genes: SPSINT_RS11475, SPSINT_RS08480, SPSINT_RS11845, SPSINT_RS10370, SPSINT_RS07245, SPSINT_RS10430, SPSINT_RS11440

Subsystem: Transport, extracellular